One subsystem of AGORA2 Escherichia coli 2756500, a genome-scale metabolic model of Escherichia coli 2756500, version 2.01: 13 reactions and 29 genes.

- D-Glutamate ⇌ 5-Oxo-D-proline + H2O in the cytosol. D-Glutamate hydro-lyase (cyclizing), encoded by EC2756500_RS15800.
- D-Glutamate ⇌ L-glutamate in the cytosol. glutamate racemase (EC 5.1.1.3), encoded by 1116012.3.4708.peg.
- 4-Aminobutanoate + 2-Oxoglutarate ⇌ L-glutamate + Succinic semialdehyde in the cytosol. 4-aminobutyrate transaminase (EC 2.6.1.19), encoded by EC2756500_RS16025 or EC2756500_RS08310.
- 2-Oxoglutarate + L-alanine ⇌ L-glutamate + Pyruvate in the cytosol. L-Alanine Transaminase (EC 2.6.1.2), encoded by 1116012.3.2670.peg.
- ATP + L-glutamate + H+ ⇌ ADP + L-Glutamyl 1-phosphate in the cytosol. ATP:L-glutamate 1-phosphotransferase, encoded by EC2756500_RS17535 or WP_000111269.1.
- ATP + L-glutamate + Ammonium → ADP + L-glutamine + H+ + phosphate in the cytosol. Glutamine Synthetase (EC 6.3.1.2), encoded by 1116012.3.4594_18.peg.
- L-glutamine + H2O → L-glutamate + Ammonium in the cytosol. glutaminase (EC 1.4.1.13, 1.4.7.1, 3.5.1.2, 3.5.1.38, 4.3.3.6, 6.3.4.2, 6.3.5.2, 6.3.5.4, 6.3.5.5), encoded by 1116012.3.1847.peg or 1116012.3.767.peg.
- L-glutamate + H+ → 4-Aminobutanoate + CO2 in the cytosol. Glutamate Decarboxylase (EC 4.1.1.15), encoded by (WP_001498622.1 or WP_000607602.1_B or WP_000358928.1 or WP_000607602.1_A or EC2756500_RS09260 or EC2756500_RS21625 or EC2756500_RS09265 or EC2756500_RS21630) or (WP_001295380.1 or WP_000978647.1).
- L-glutamate + H2O + NADP+ ⇌ 2-Oxoglutarate + H+ + NADPH + Ammonium in the cytosol. glutamate dehydrogenase (NADP) (EC 1.4.1.4), encoded by 1116012.3.2085_8.peg.
- 2 L-glutamate + NADP+ ⇌ 2-Oxoglutarate + L-glutamine + H+ + NADPH in the cytosol. L-Glutamate:NADP+ oxidoreductase (transaminating) (EC 1.4.1.13), encoded by EC2756500_RS20030 and (EC2756500_RS20035 or EC2756500_RS15860).
- 2-Oxoglutarate + L-glutamine + H+ + NADH → 2 L-glutamate + NAD+ in the cytosol. glutamate synthase (NADH2) (EC 1.4.1.13), encoded by 1116012.3.2935_2.peg or 1116012.3.3386_2.peg or 1116012.3.3922_1.peg or 1116012.3.3923_2.peg.
- 1-Pyrroline-5-carboxylate + 2 H2O + NAD+ → L-glutamate + H+ + NADH in the cytosol. 1-pyrroline-5-carboxylate dehydrogenase (EC 1.5.1.12), encoded by EC2756500_RS06715.
- L-Glutamate 5-semialdehyde + H2O + NAD+ → L-glutamate + 2 H+ + NADH in the cytosol. 1-pyrroline-5-carboxylate dehydrogenase (EC 1.5.1.12), encoded by EC2756500_RS06715.

Genes: EC2756500_RS16025, EC2756500_RS08310, 1116012.3.2670.peg, EC2756500_RS17535, WP_000111269.1, 1116012.3.4594_18.peg, WP_001498622.1, WP_000607602.1_B, WP_000358928.1, WP_000607602.1_A, EC2756500_RS09260, EC2756500_RS21625, EC2756500_RS09265, EC2756500_RS21630, WP_001295380.1, WP_000978647.1, 1116012.3.2085_8.peg, EC2756500_RS15800, 1116012.3.1847.peg, 1116012.3.767.peg, EC2756500_RS20030, EC2756500_RS20035, EC2756500_RS15860, 1116012.3.4708.peg, 1116012.3.2935_2.peg, 1116012.3.3386_2.peg, 1116012.3.3922_1.peg, 1116012.3.3923_2.peg, EC2756500_RS06715

Subsystem: Glutamate metabolism